One subsystem of Path2Models BMID000000142305, a genome-scale metabolic model of [Eubacterium] cylindroides T2-87: 3 reactions and 4 genes.
The model assigns no subsystems; reactions are grouped by the KEGG pathway of their KEGG reaction, so a group may be only a fragment of its pathway. Arrows are two-way because the pipeline did not curate directions.

- (6R)-5,10-methylenetetrahydrofolate + H2O + glycine <-> L-serine + (6S)-5,6,7,8-tetrahydrofolate in the intracellular. 5,10-Methylenetetrahydrofolate:glycine hydroxymethyltransferase (EC 2.1.2.1), encoded by EC1_07610.
- H(+) + diphosphate(3-) + AMP + L-asparagine zwitterion <-> NH4(+) + ATP + L-aspartate(1-) in the intracellular. L-aspartate:ammonia ligase (AMP-forming) (EC 6.3.1.1, 6.3.5.4), encoded by EC1_16070 or EC1_07950 or EC1_12710.
- NH4(+) + L-aspartate(1-) <-> L-asparagine zwitterion + H2O in the intracellular. L-Asparagine amidohydrolase (EC 3.5.1.1, 3.5.1.38, 3.5.5.4), encoded by EC1_07950 or EC1_12710 or EC1_16070.

Genes: EC1_16070, EC1_07950, EC1_12710, EC1_07610

Subsystem: Cyanoamino acid metabolism